Carbon fixation in photosynthetic organisms in an organism or community that the file does not name
Subsystem of allFastcore_output (diCenzo-GC/Tn-Core), a genome-scale metabolic model of an organism or community that the file does not name. It holds 4 reactions and 10 genes.
The model file names no subsystems; reactions are grouped by the subsystem or pathway that their identifiers have in BiGG, VMH, KEGG or MetaCyc, so a group may be only a fragment of its pathway.

reaction | equation | compartment | EC | gene rule | PMID
rxn00785_c0: D-Fructose 6-phosphate:D-glyceraldehyde-3-phosphate glycolaldehyde | Glyceraldehyde3-phosphate + D-fructose-6-phosphate <-> D-Xylulose5-phosphate + D-Erythrose4-phosphate | cytosol | 2.2.1.1 | (smc03978 or smb20200 or smc02342) or smc00269 or smc00270 | -
rxn01111_c0: ATP:D-ribulose-5-phosphate 1-phosphotransferase | ATP + D-Ribulose5-phosphate <-> ADP + D-Ribulose 1,5-bisphosphate | cytosol | 2.7.1.19 | smb20201 | -
rxn00018_c0: D-Ribulose 1,5-bisphosphate carboxy-lyase (dimerizing) | CO2 + H2O + D-Ribulose 1,5-bisphosphate <-> 2 H+ + 2 3-Phosphoglycerate | cytosol | 4.1.1.39 | smb20197 or smb20198 | -
rxn00548_c0: D-Fructose-6-phosphate D-erythrose-4-phosphate-lyase | H+ + Phosphate + D-fructose-6-phosphate -> Acetylphosphate + H2O + D-Erythrose4-phosphate | cytosol | 4.1.2.22 | sma1084 or smc04146 | -

Genes: smb20197, smb20198, smc03978, smb20200, smc02342, smc00269, smc00270, smb20201, sma1084, smc04146